One subsystem of AGORA2 Acinetobacter baumannii OIFC109, a genome-scale metabolic model of Acinetobacter baumannii OIFC109, version 2.01: 12 reactions and 11 genes.

- N6-(1,2-Dicarboxyethyl)-AMP <=> AMP + Fumarate in the cytosol. adenylsuccinate lyase (EC 4.3.2.2), encoded by ACIN5109_RS08440. Rhea 16856; KEGG R01083; MetaNetX MNXR95493.
- (S)-2-[5-Amino-1-(5-phospho-D-ribosyl)imidazole-4-carboxamido]succinate <=> 5-Amino-1-(5-Phospho-D-ribosyl)imidazole-4-carboxamide + Fumarate in the cytosol. adenylosuccinate lyase (EC 4.3.2.2), encoded by ACIN5109_RS08440. MetaNetX MNXR95494.
- 10-Formyltetrahydrofolate + 5-Amino-1-(5-Phospho-D-ribosyl)imidazole-4-carboxamide <=> 5-Formamido-1-(5-phospho-D-ribosyl)imidazole-4-carboxamide + 5,6,7,8-Tetrahydrofolate in the cytosol. Phosphoribosylaminoimidazolecarboxamide Formyltransferase (EC 2.1.2.3), encoded by 903892.3.497_12.peg. Rhea 22195; KEGG R04560; MetaNetX MNXR95639.
- H2O + IMP <=> 5-Formamido-1-(5-phospho-D-ribosyl)imidazole-4-carboxamide in the cytosol. IMP Cyclohydrolase (EC 2.1.2.3, 3.5.4.10), encoded by 903892.3.497_12.peg. Rhea 18448; KEGG R01127; MetaNetX MNXR100783.
- L-glutamine + H2O + 5-Phospho-alpha-D-ribose 1-diphosphate => L-glutamate + Diphosphate + 5-Phospho-beta-D-ribosylamine in the cytosol. Glutamine Phosphoribosyldiphosphate Amidotransferase (EC 2.4.2.14), encoded by 903892.3.436.peg. Rhea 14908; KEGG R01072; MetaNetX MNXR100287.
- ATP + Glycine + 5-Phospho-beta-D-ribosylamine => ADP + N1-(5-Phospho-D-ribosyl)glycinamide + H+ + phosphate in the cytosol. phosphoribosylglycinamide synthetase (EC 6.3.4.13), encoded by 903892.3.496.peg. MetaNetX MNXR69784.
- 10-Formyltetrahydrofolate + N1-(5-Phospho-D-ribosyl)glycinamide => N2-Formyl-N1-(5-phospho-D-ribosyl)glycinamide + H+ + 5,6,7,8-Tetrahydrofolate in the cytosol. phosphoribosylglycinamide formyltransferase, irreversible (EC 2.1.2.2), encoded by 903892.3.52_4.peg or 903892.3.860_3.peg. MetaNetX MNXR2551.
- ATP + N2-Formyl-N1-(5-phospho-D-ribosyl)glycinamide + L-glutamine + H2O => ADP + 2-(Formamido)-N1-(5-phospho-D-ribosyl)acetamidine + L-glutamate + H+ + phosphate in the cytosol. Phosphoribosylformylglycinamidine Synthase (EC 6.3.5.3), encoded by 903892.3.838_5_6.peg or 903892.3.838_5_6.peg. MetaNetX MNXR103165.
- ATP + 2-(Formamido)-N1-(5-phospho-D-ribosyl)acetamidine => ADP + 5-amino-1-(5-phospho-D-ribosyl)imidazole + 2 H+ + phosphate in the cytosol. phosphoribosylaminoimidazole synthase (EC 6.3.3.1), encoded by 903892.3.859_8.peg. MetaNetX MNXR103157.
- 5-amino-1-(5-phospho-D-ribosyl)imidazole + ATP + Bicarbonate => 5-amino-1-(5-phospho-D-ribosyl)imidazole-4-carboxylate + ADP + H+ + phosphate in the cytosol. Phosphoribosylaminoimidazole carboxylase (EC 4.1.1.21), encoded by 903892.3.2076_9.peg. MetaNetX MNXR79878.
- 5-amino-1-(5-phospho-D-ribosyl)imidazole-4-carboxylate + L-aspartate + ATP => (S)-2-[5-Amino-1-(5-phospho-D-ribosyl)imidazole-4-carboxamido]succinate + ADP + H+ + phosphate in the cytosol. phosphoribosylaminoimidazolesuccinocarboxamide synthase (EC 6.3.2.6), encoded by 903892.3.1996_10.peg. MetaNetX MNXR103158.
- ATP + Formate + N1-(5-Phospho-D-ribosyl)glycinamide => ADP + N2-Formyl-N1-(5-phospho-D-ribosyl)glycinamide + H+ + phosphate in the cytosol. GAR transformylase-T (EC 2.1.2.-), encoded by ACIN5109_RS05225. MetaNetX MNXR2552.

Subsystem: Purine synthesis